AGORA2 Escherichia coli KTE162: Fructose and mannose metabolism
Organism: Escherichia coli KTE162
30 reactions and 61 genes.

- D-Allose + ATP <=> ADP + D-Allose 6-phosphate + H+ in the cytosol. ATP:D-allose 6-phosphotransferase, encoded by WP_001573706.1.
- 2-(alpha-D-Mannosyl)-3-phosphoglycerate + H2O <=> H+ + 2(alpha-D-Mannosyl)-D-glycerate + phosphate in the cytosol. alpha-D-mannosyl-3-phosphoglycerate phosphohydrolase, encoded by WP_001295884.1.
- beta-D-Fructose 2-phosphate + H2O <=> D-Fructose + H+ + phosphate in the cytosol. D-Fructose 2-phosphate phosphatase, encoded by WP_001296149.1.
- ATP + D-Fructose => ADP + D-Fructose 6-phosphate + H+ in the cytosol. Hexokinase (D-Fructose:ATP) (EC 2.7.1.1, 2.7.1.4), no gene assigned.
- ADP + D-Fructose 6-phosphate <=> AMP + D-Fructose 1,6-bisphosphate + H+ in the cytosol. ADP:D-fructose-6-phosphate 1-phosphotransferase, encoded by A31I_RS03095 or A31I_RS00140 or WP_000285500.1 or A31I_RS22200 or WP_001545694.1 or WP_000621627.1 or WP_000350265.1.
- D-Mannitol 1-phosphate + NAD+ <=> D-Fructose 6-phosphate + H+ + NADH in the cytosol. mannitol-1-phosphate 5-dehydrogenase (EC 1.1.1.17), encoded by (A31I_RS03890 or WP_071550274.1 or WP_000645408.1 or WP_071589430.1) or (WP_000645408.1 or A31I_RS03890 or WP_071550274.1 or WP_071589430.1).
- D-Mannose 6-phosphate <=> D-Fructose 6-phosphate in the cytosol. Mannose-6-Phosphate Isomerase (EC 5.3.1.8), encoded by WP_001170641.1 or A31I_RS14275 or A31I_RS11595.
- NAD+ + D-Sorbitol 6-phosphate <=> D-Fructose 6-phosphate + H+ + NADH in the cytosol. sorbitol-6-phosphate dehydrogenase (EC 1.1.1.140), encoded by (A31I_RS08800 or A31I_RS01655 or WP_001195410.1) or (WP_001195410.1 or A31I_RS01655 or A31I_RS08800).
- ATP + D-Fructose => ADP + D-Fructose 1-phosphate + H+ in the cytosol. Ketohexokinase (EC 2.7.1.3), encoded by A31I_RS01905.
- D-Fructose 1-phosphate <=> Dihydroxyacetone phosphate + D-Glyceraldehyde in the cytosol. D-Fructose 1-Phosphate D-Glyceraldehyde-3-Phosphate-Lyase (EC 4.1.2.13), encoded by A31I_RS07665 or WP_000440772.1.
- L-Fuculose 1-phosphate <=> Dihydroxyacetone phosphate + (S)-lactaldehyde in the cytosol. L-fuculose 1-phosphate aldolase (EC 4.1.2.17), encoded by (A31I_RS23050 or A31I_RS08330) or A31I_RS06220.
- L-Rhamnulose 1-phosphate <=> Dihydroxyacetone phosphate + (S)-lactaldehyde in the cytosol. Rhamnulose-1-phosphate aldolase (EC 4.1.2.19), encoded by A31I_RS02280 or WP_001179746.1.
- ATP + D-Glyceraldehyde => ADP + Glyceraldehyde 3-phosphate + H+ in the cytosol. Triokinase (EC 2.7.1.28), encoded by WP_001295840.1 or A31I_RS19490.
- D-glucose <=> D-Fructose in the cytosol. xylose isomerase (EC 5.3.1.5), encoded by (A31I_RS04050 or WP_001149592.1) or (WP_000789981.1 or A31I_RS01630).
- ATP + Erythritol <=> ADP + D-Erythritol 4-phosphate in the cytosol. ATP:erythritol 4-phosphotransferase, encoded by WP_001545844.1 or A31I_RS02165 or WP_000136804.1.
- beta-D-fructofuranose 2,6-bisphosphate(4-) + H2O => D-Fructose 6-phosphate + phosphate in the cytosol. Fructose-2, 6-Bisphosphate 2-Phosphatase (EC 3.1.3.46), encoded by A31I_RS02085 or A31I_RS19665.
- L-fucose <=> L-fuculose in the cytosol. L-fucose isomerase (EC 5.3.1.25), encoded by WP_000724161.1 or A31I_RS08320.
- ATP + L-fuculose => ADP + L-Fuculose 1-phosphate + H+ in the cytosol. L-fuculokinase (EC 2.7.1.51), encoded by (WP_000808363.1 or A31I_RS08315) or WP_001171676.1.
- ATP + L-fucose => ADP + L-Fucose 1-phosphate + H+ in the cytosol. Fucokinase (EC 2.7.1.52), encoded by WP_000091263.1 or A31I_RS11045.
- ATP + D-Mannose => ADP + H+ + D-Mannose 6-phosphate in the cytosol. Hexokinase (D-Mannose:ATP) (EC 2.7.1.1, 2.7.1.7), no gene assigned.
- D-Mannose 1-phosphate <=> D-Mannose 6-phosphate in the cytosol. Phosphomannomutase (EC 5.4.2.8), encoded by A31I_RS11600.
- GDP + H+ + D-Mannose 1-phosphate => GDP-alpha-D-mannose(2-) + phosphate in the cytosol. Mannose-1-Phosphate Guanylyltransferase (GDP) (EC 2.7.7.22), encoded by A31I_RS11595 or A31I_RS11595.
- GDP-alpha-D-mannose(2-) => GDP-4-dehydro-6-deoxy-alpha-D-mannose(2-) + H2O in the cytosol. GDP-D-Mannose Dehydratase (EC 4.2.1.47), encoded by WP_000048190.1 or A31I_RS11575.
- GDP-4-dehydro-6-deoxy-alpha-D-mannose(2-) + H+ + NADPH => GDP-L-fucose(2-) + NADP+ in the cytosol. GDP-L-Fucose Synthase (EC 1.1.1.271), encoded by A31I_RS11580.
- H2O + mannotriose (beta-1,4) <=> D-Galactose + Melibiose in the cytosol. Alpha-galactosidase (EC 3.2.1.22), encoded by A31I_RS01050.
- H2O + D-Mannitol 1-phosphate => D-Mannitol + phosphate in the cytosol. mannitol 1 phosphatase, encoded by A31I_RS17355.
- L-Rhamnose <=> L-Rhamnulose in the cytosol. L-rhamnose isomerase (EC 5.3.1.14), encoded by (WP_001545704.1 or A31I_RS02275) or (WP_001545704.1 or A31I_RS02275).
- ATP + L-Rhamnulose => ADP + H+ + L-Rhamnulose 1-phosphate in the cytosol. rhamnulokinase (EC 2.7.1.5), encoded by A31I_RS02270 or WP_000144100.1.
- H2O + NAD+ + Salicylaldehyde <=> 2 H+ + NADH + Salicylic acid, o-Hydroxybenzoic acid in the cytosol. salicylaldehyde:NAD+ oxidoreductase, encoded by WP_001289165.1 or WP_000799949.1 or A31I_RS04755.
- NADPH + L-Sorbose 1-phosphate <=> NADP+ + D-Sorbitol 6-phosphate in the cytosol. L-sorbose 1-phosphate reductase (EC 1.1.1.-), encoded by WP_000853238.1 or A31I_RS01680.

Genes: WP_001573706.1, A31I_RS03095, A31I_RS00140, WP_000285500.1, A31I_RS22200, WP_001545694.1, WP_000621627.1, WP_000350265.1, WP_001295884.1, WP_001296149.1, WP_001545844.1, A31I_RS02165, WP_000136804.1, A31I_RS07665, WP_000440772.1, A31I_RS02085, A31I_RS19665, WP_000724161.1, A31I_RS08320, WP_000808363.1, A31I_RS08315, WP_001171676.1, A31I_RS23050, A31I_RS08330, A31I_RS06220, WP_000091263.1, A31I_RS11045, A31I_RS11580, WP_000048190.1, A31I_RS11575, A31I_RS01905, A31I_RS03890, WP_071550274.1, WP_000645408.1, WP_071589430.1, A31I_RS11595, WP_001170641.1, A31I_RS14275, A31I_RS01050, A31I_RS17355, A31I_RS11600, WP_001545704.1, A31I_RS02275, A31I_RS02270, WP_000144100.1, A31I_RS02280, WP_001179746.1, A31I_RS08800, A31I_RS01655, WP_001195410.1, WP_001289165.1, WP_000799949.1, A31I_RS04755, WP_000853238.1, A31I_RS01680, WP_001295840.1, A31I_RS19490, A31I_RS04050, WP_001149592.1, WP_000789981.1, A31I_RS01630